Cardiolipin Biosynthesis CL(22:6(4Z,7Z,10Z,13Z,16Z,19Z)/16:1(9Z)/16:0/18:1(9Z)) (SMP0237125)

Organism: Homo sapiens
Category: Metabolite Pathway / Metabolic

Description
Cardiolipin (CL) is an important component of the inner mitochondrial membrane where it constitutes about 20% of the total lipid composition. It is essential for the optimal function of numerous enzymes that are involved in mitochondrial energy metabolism (Wikipedia). Cardiolipin biosynthesis occurs mainly in the mitochondria, but there also exists an alternative synthesis route for CDP-diacylglycerol that takes place in the endoplasmic reticulum. This second route may supplement this pathway. All membrane-localized enzymes are coloured dark green in the image. First, dihydroxyacetone phosphate (or glycerone phosphate) from glycolysis is used by the cytosolic enzyme glycerol-3-phosphate dehydrogenase [NAD(+)] to synthesize sn-glycerol 3-phosphate. Second, the mitochondrial outer membrane enzyme glycerol-3-phosphate acyltransferase esterifies an acyl-group to the sn-1 position of sn-glycerol 3-phosphate to form 1-acyl-sn-glycerol 3-phosphate (lysophosphatidic acid or LPA). Third, the enzyme 1-acyl-sn-glycerol-3-phosphate acyltransferase converts LPA into phosphatidic acid (PA or 1,2-diacyl-sn-glycerol 3-phosphate) by esterifying an acyl-group to the sn-2 position of the glycerol backbone. PA is then transferred to the inner mitochondrial membrane to continue cardiolipin synthesis. Fourth, magnesium-dependent phosphatidate cytidylyltransferase catalyzes the conversion of PA into CDP-diacylglycerol. Fifth, CDP-diacylglycerol--glycerol-3-phosphate 3-phosphatidyltransferase synthesizes phosphatidylglycerophosphate (PGP). Sixth, phosphatidylglycerophosphatase and protein-tyrosine phosphatase dephosphorylates PGP to form phosphatidylglycerol (PG). Last, cardiolipin synthase catalyzes the synthesis of cardiolipin by transferring a phosphatidyl group from a second CDP-diacylglycerol to PG. It requires a divalent metal cation cofactor.

Reactions among these elements
1. Dihydroxyacetone phosphate + NADH => Glycerol 3-phosphate + NAD; enzyme: Glycerol-3-phosphate dehydrogenase [NAD(+)], cytoplasmic (GPD1)
2. Docosahexaenoyl-CoA + Glycerol 3-phosphate => Coenzyme A + LysoPA(22:6(4Z,7Z,10Z,13Z,16Z,19Z)/0:0); enzyme: Glycerol-3-phosphate acyltransferase (GPAM)
3. LysoPA(22:6(4Z,7Z,10Z,13Z,16Z,19Z)/0:0) + Palmitoleyl-CoA => PA(22:6(4Z,7Z,10Z,13Z,16Z,19Z)/16:1(9Z)) + Coenzyme A; enzyme: 1-Acyl-sn-glycerol-3-phosphate acyltransferase epsilon (AGPAT5)
4. Cytidine triphosphate + PA(22:6(4Z,7Z,10Z,13Z,16Z,19Z)/16:1(9Z)) => Pyrophosphate + CDP-DG(22:6(4Z,7Z,10Z,13Z,16Z,19Z)/16:1(9Z)); enzyme: Phosphatidate cytidylyltransferase 2 (CDS2)
5. CDP-DG(22:6(4Z,7Z,10Z,13Z,16Z,19Z)/16:1(9Z)) + Glycerol 3-phosphate => PGP(22:6(4Z,7Z,10Z,13Z,16Z,19Z)/16:1(9Z)) + Cytidine monophosphate; enzyme: CDP-diacylglycerol--glycerol-3-phosphate 3-phosphatidyltransferase, mitochondrial (PGS1)

Proteins
Glycerol-3-phosphate dehydrogenase [NAD(+)], cytoplasmic (GPD1, P21695); 1-Acyl-sn-glycerol-3-phosphate acyltransferase epsilon (AGPAT5, Q9NUQ2); Phosphatidate cytidylyltransferase 2 (CDS2, O95674); CDP-diacylglycerol--glycerol-3-phosphate 3-phosphatidyltransferase, mitochondrial (PGS1, Q32NB8); Phosphatidylglycerophosphatase and protein-tyrosine phosphatase 1 (PTPMT1, Q8WUK0); Cardiolipin synthase (CRLS1, Q9UJA2); Glycerol-3-phosphate acyltransferase

Genes in the diagram
GPAM

Metabolites
CDP-DG(16:0/18:1(9Z)); CDP-DG(22:6(4Z,7Z,10Z,13Z,16Z,19Z)/16:1(9Z)); Coenzyme A; Cytidine monophosphate; Cytidine triphosphate; Dihydroxyacetone phosphate; Docosahexaenoyl-CoA; Glycerol 3-phosphate; Hydrogen Ion; LysoPA(22:6(4Z,7Z,10Z,13Z,16Z,19Z)/0:0); NAD; NADH; PA(22:6(4Z,7Z,10Z,13Z,16Z,19Z)/16:1(9Z)); Palmitoleyl-CoA; PG(16:0/16:0); PGP(22:6(4Z,7Z,10Z,13Z,16Z,19Z)/16:1(9Z)); Phosphate; Pyrophosphate; Water

References
PMID 16678169, PMID 21173190, PMID 22409430, PMID 16460752, PMID 24549054, PMID 7772607, PMID 14702039, PMID 17974005